One subsystem of EMBL GEMs Parabacteroides distasonis ATCC 8503, a genome-scale metabolic model of Parabacteroides distasonis ATCC 8503: 90 reactions and 26 genes.
The model file names no subsystems; reactions are grouped by the subsystem or pathway that their identifiers have in BiGG, VMH, KEGG or MetaCyc, so a group may be only a fragment of its pathway.

1. 1,2 diacylglycerol transport via flipping (periplasm to cytoplasm, n-C16:1)
   1,2-Diacyl-sn-glycerol (dihexadec-9-enoyl, n-C16:1) [periplasm] => 1,2-Diacyl-sn-glycerol (dihexadec-9-enoyl, n-C16:1) [cytosol]

2. 1,4-alpha-D-glucan transport via ABC system (periplasm)
   ATP [cytosol] + H2O [cytosol] + 1,4-alpha-D-glucan [periplasm] => 1,4-alpha-D-glucan [cytosol] + ADP [cytosol] + H+ [cytosol] + Phosphate [cytosol]

3. 2-Acyl-sn-glycero-3-phosphatidate (n-C12:0) transporter via facilitated diffusion (periplasm)
   2-dodecanoyl-sn-glycerol 3-phosphate [periplasm] => 2-dodecanoyl-sn-glycerol 3-phosphate [cytosol]

4. 2-Acyl-sn-glycero-3-phosphatidate (n-C14:0) transporter via facilitated diffusion (periplasm)
   2-tetradecanoyl-sn-glycerol 3-phosphate [periplasm] => 2-tetradecanoyl-sn-glycerol 3-phosphate [cytosol]

5. 2-Acyl-sn-glycero-3-phosphatidate (n-C14:1) transporter via facilitated diffusion (periplasm)
   2-tetradec-7-enoyl-sn-glycerol 3-phosphate [periplasm] => 2-tetradec-7-enoyl-sn-glycerol 3-phosphate [cytosol]

6. 2-Acyl-sn-glycero-3-phosphoethanolamine (n-C12:0) transporter via facilitated diffusion (periplasm)
   2-Acyl-sn-glycero-3-phosphoethanolamine (n-C12:0) [periplasm] => 2-Acyl-sn-glycero-3-phosphoethanolamine (n-C12:0) [cytosol]

7. 2-Acyl-sn-glycero-3-phosphoethanolamine (n-C14:0) transporter via facilitated diffusion (periplasm)
   2-Acyl-sn-glycero-3-phosphoethanolamine (n-C14:0) [periplasm] => 2-Acyl-sn-glycero-3-phosphoethanolamine (n-C14:0) [cytosol]

8. 2-Acyl-sn-glycero-3-phosphoethanolamine (n-C14:1) transporter via facilitated diffusion (periplasm)
   2-Acyl-sn-glycero-3-phosphoethanolamine (n-C14:1) [periplasm] => 2-Acyl-sn-glycero-3-phosphoethanolamine (n-C14:1) [cytosol]

9. 2-Acyl-sn-glycero-3-phosphoethanolamine (n-C16:0) transporter via facilitated diffusion (periplasm)
   2-Acyl-sn-glycero-3-phosphoethanolamine (n-C16:0) [periplasm] => 2-Acyl-sn-glycero-3-phosphoethanolamine (n-C16:0) [cytosol]

10. 2-Acyl-sn-glycero-3-phosphoethanolamine (n-C16:1) transporter via facilitated diffusion (periplasm)
   2-Acyl-sn-glycero-3-phosphoethanolamine (n-C16:1) [periplasm] => 2-Acyl-sn-glycero-3-phosphoethanolamine (n-C16:1) [cytosol]

11. 2-Acyl-sn-glycero-3-phosphoethanolamine (n-C18:0) transporter via facilitated diffusion (periplasm)
   2-Acyl-sn-glycero-3-phosphoethanolamine (n-C18:0) [periplasm] => 2-Acyl-sn-glycero-3-phosphoethanolamine (n-C18:0) [cytosol]

12. 2-Acyl-sn-glycero-3-phosphoethanolamine (n-C18:1) transporter via facilitated diffusion (periplasm)
   2-Acyl-sn-glycero-3-phosphoethanolamine (n-C18:1) [periplasm] => 2-Acyl-sn-glycero-3-phosphoethanolamine (n-C18:1) [cytosol]

13. 2-Acyl-sn-glycero-3-phosphoglycerol (n-C12:0) transporter via facilitated diffusion (periplasm)
   2-Acyl-sn-glycero-3-phosphoglycerol (n-C12:0) [periplasm] => 2-Acyl-sn-glycero-3-phosphoglycerol (n-C12:0) [cytosol]

14. 2-Acyl-sn-glycero-3-phosphoglycerol (n-C14:0) transporter via facilitated diffusion (periplasm)
   2-Acyl-sn-glycero-3-phosphoglycerol (n-C14:0) [periplasm] => 2-Acyl-sn-glycero-3-phosphoglycerol (n-C14:0) [cytosol]

15. 2-Acyl-sn-glycero-3-phosphoglycerol (n-C14:1) transporter via facilitated diffusion (periplasm)
   2-Acyl-sn-glycero-3-phosphoglycerol (n-C14:1) [periplasm] => 2-Acyl-sn-glycero-3-phosphoglycerol (n-C14:1) [cytosol]

16. 2-Acyl-sn-glycero-3-phosphoglycerol (n-C16:0) transporter via facilitated diffusion (periplasm)
   2-Acyl-sn-glycero-3-phosphoglycerol (n-C16:0) [periplasm] => 2-Acyl-sn-glycero-3-phosphoglycerol (n-C16:0) [cytosol]

17. 2-Acyl-sn-glycero-3-phosphoglycerol (n-C16:1) transporter via facilitated diffusion (periplasm)
   2-Acyl-sn-glycero-3-phosphoglycerol (n-C16:1) [periplasm] => 2-Acyl-sn-glycero-3-phosphoglycerol (n-C16:1) [cytosol]

18. 2-Acyl-sn-glycero-3-phosphoglycerol (n-C18:0) transporter via facilitated diffusion (periplasm)
   2-Acyl-sn-glycero-3-phosphoglycerol (n-C18:0) [periplasm] => 2-Acyl-sn-glycero-3-phosphoglycerol (n-C18:0) [cytosol]

19. 2-Acyl-sn-glycero-3-phosphoglycerol (n-C18:1) transporter via facilitated diffusion (periplasm)
   2-Acyl-sn-glycero-3-phosphoglycerol (n-C18:1) [periplasm] => 2-Acyl-sn-glycero-3-phosphoglycerol (n-C18:1) [cytosol]

20. 3,4DHBZ1t LPAREN pp RPAREN
   H+ [periplasm] + 3,4-Dihydroxybenzoate [periplasm] <=> H+ [cytosol] + 3,4-Dihydroxybenzoate [cytosol]

21. 4 hydroxyphenylacetate transport in via proton symport periplasm
   H+ [periplasm] + 4-Hydroxyphenylacetate [periplasm] => H+ [cytosol] + 4-Hydroxyphenylacetate [cytosol]
   Genes: FQN59_RS07585 [WP_005860494_1]

22. 5-Dehydro-D-gluconate transport via proton symport, reversible (periplasm)
   5-Dehydro-D-gluconate [periplasm] + H+ [periplasm] <=> 5-Dehydro-D-gluconate [cytosol] + H+ [cytosol]
   Genes: WP_008780488.1

23. Adenine transport via proton symport (reversible) (periplasm)
   Adenine [periplasm] + H+ [periplasm] <=> Adenine [cytosol] + H+ [cytosol]
   Genes: WP_011966479.1

24. L-arabinose transport via proton antiport (periplasm)
   L-Arabinose [cytosol] + H+ [periplasm] => H+ [cytosol] + L-Arabinose [periplasm]
   Genes: WP_005860430.1

25. L-asparate transport via proton symport (3 H) (periplasm)
   L-Aspartate [periplasm] + 3 H+ [periplasm] => L-Aspartate [cytosol] + 3 H+ [cytosol]
   Genes: WP_008780146.1

26. Cadmium (Cd+2) transport out via proton antiport (periplasm)
   Cadmium [cytosol] + H+ [periplasm] + Potassium [periplasm] => H+ [cytosol] + Potassium [cytosol] + Cadmium [periplasm]
   Genes: (WP_005856877.1 and WP_005861716.1 and WP_011966171.1 and WP_011966296.1) or (WP_005856877.1 and WP_008779459.1 and WP_011966593.1 and WP_011966594.1)

27. CO2 transporter via diffusion (periplasm)
   CO2 [periplasm] <=> CO2 [cytosol]
   Genes: none (spontaneous)

28. Cobalt transport out via proton antiporter (periplasm)
   Co2+ [cytosol] + H+ [periplasm] + Potassium [periplasm] => H+ [cytosol] + Potassium [cytosol] + Co2+ [periplasm]
   Genes: (WP_005856877.1 and WP_005861716.1 and WP_011966171.1 and WP_011966296.1) or (WP_005856877.1 and WP_008779459.1 and WP_011966593.1 and WP_011966594.1)

29. L-cysteine export via facilitated transport
   L-Cysteine [cytosol] => L-Cysteine [periplasm]
   Genes: WP_005858422.1

30. D-alanine transport in via proton symport (periplasm)
   D-Alanine [periplasm] + H+ [periplasm] => D-Alanine [cytosol] + H+ [cytosol]

31. D-arabinose transport via proton antiport (periplasm)
   H+ [periplasm] + D Arabinose [cytosol] => H+ [cytosol] + D Arabinose [periplasm]
   Genes: WP_005855821.1 or WP_005860430.1

32. Ethanol reversible transport via diffusion (periplasm)
   Ethanol [periplasm] <=> Ethanol [cytosol]
   Genes: none (spontaneous)

33. Iron (III) transport via ABC system (GTP) (periplasm)
   GTP [cytosol] + H2O [cytosol] + Fe3+ [periplasm] => Fe3+ [cytosol] + GDP [cytosol] + H+ [cytosol] + Phosphate [cytosol]
   Genes: WP_005860429.1

34. Enterochelin transport (secretion)
   Enterochelin [cytosol] + H+ [periplasm] => H+ [cytosol] + Enterochelin [periplasm]

35. L-fucose transport via proton symport (periplasm)
   L-Fucose [periplasm] + H+ [periplasm] <=> L-Fucose [cytosol] + H+ [cytosol]
   Genes: WP_011965887.1

36. Fumarate transport via proton symport (3 H) (periplasm)
   Fumarate [periplasm] + 3 H+ [periplasm] => Fumarate [cytosol] + 3 H+ [cytosol]
   Genes: WP_008780146.1

37. Succinate:fumarate antiporter (periplasm)
   Succinate [cytosol] + Fumarate [periplasm] <=> Fumarate [cytosol] + Succinate [periplasm]
   Genes: WP_008780146.1

38. Succintate transport via proton symport (3 H) (periplasm)
   3 H+ [periplasm] + Succinate [periplasm] => 3 H+ [cytosol] + Succinate [cytosol]
   Genes: WP_008780146.1

39. D-galactose transport in via proton symport (periplasm)
   D-Galactose [periplasm] + H+ [periplasm] => D-Galactose [cytosol] + H+ [cytosol]
   Genes: WP_011967260.1

40. D-gluconate transport via proton symport, reversible (periplasm)
   D-Gluconate [periplasm] + H+ [periplasm] <=> D-Gluconate [cytosol] + H+ [cytosol]
   Genes: WP_008780488.1

41. D-glucose transport in via proton symport (periplasm)
   D-Glucose [periplasm] + H+ [periplasm] => D-Glucose [cytosol] + H+ [cytosol]
   Genes: WP_011967260.1

42. 4-aminobutyrate/glutamate antiport (periplasm)
   4-Aminobutanoate [cytosol] + L-Glutamate [periplasm] <=> L-Glutamate [cytosol] + 4-Aminobutanoate [periplasm]
   Genes: gadC [WP_005857294_1]

43. Glycerol transport via channel (periplasm)
   Glycerol [cytosol] <=> Glycerol [periplasm]
   Genes: none (spontaneous)

44. Guanine transport in via proton symport (periplasm)
   Guanine [periplasm] + H+ [periplasm] => Guanine [cytosol] + H+ [cytosol]
   Genes: WP_011966479.1

45. H2O transport via diffusion (periplasm)
   H2O [periplasm] <=> H2O [cytosol]
   Genes: none (spontaneous)

46. Hydrogen transport diffusion (periplasm)
   H2 [periplasm] <=> H2 [cytosol]
   Genes: none (spontaneous)

47. Hexanoate transport via proton symport, reversible (periplasm)
   H+ [periplasm] + Hexanoate (n-C6:0) [periplasm] <=> H+ [cytosol] + Hexanoate (n-C6:0) [cytosol]

48. L-idonate transport via proton symport, reversible (periplasm), EC 3.6.3
   H+ [periplasm] + L-Idonate [periplasm] <=> H+ [cytosol] + L-Idonate [cytosol]
   Genes: WP_008780488.1

49. KDO(2)-lipid IV A transport via ABC system (periplasm)
   ATP [cytosol] + H2O [cytosol] + KDO(2)-lipid IV(A) [cytosol] => ADP [cytosol] + H+ [cytosol] + Phosphate [cytosol] + KDO(2)-lipid IV(A) [periplasm]
   Genes: WP_005853867.1 or WP_012056125.1

50. L-alanyl-L-glutamate transport in via proton symport (periplasm)
   L-alanine-L-glutamate [periplasm] + H+ [periplasm] => L-alanine-L-glutamate [cytosol] + H+ [cytosol]
   Genes: WP_005855557.1 or WP_011966627.1

51. Lactose transport via proton aniport (periplasm)
   Lactose [cytosol] + H+ [periplasm] => H+ [cytosol] + Lactose [periplasm]
   Genes: WP_005860430.1

52. Malate transport via proton symport (3 H) (periplasm)
   3 H+ [periplasm] + L-Malate [periplasm] => 3 H+ [cytosol] + L-Malate [cytosol]
   Genes: WP_008780146.1

53. Melibiose transport in via antiport (periplasm)
   Melibiose [cytosol] + H+ [periplasm] => H+ [cytosol] + Melibiose [periplasm]
   Genes: WP_005860430.1

54. Methanol reversible transport via diffusion (periplasm)
   Methanol [periplasm] <=> Methanol [cytosol]
   Genes: none (spontaneous)

55. Nickel transport out via antiport (periplasm)
   Nickel [cytosol] + H+ [periplasm] + Potassium [periplasm] => H+ [cytosol] + Potassium [cytosol] + Nickel [periplasm]
   Genes: (WP_005856877.1 and WP_005861716.1 and WP_011966171.1 and WP_011966296.1) or (WP_005856877.1 and WP_008779459.1 and WP_011966593.1 and WP_011966594.1)

56. Nitrate transport in via proton symport (periplasm)
   H+ [periplasm] + Nitrate [periplasm] => H+ [cytosol] + Nitrate [cytosol]

57. Phosphatidate transport via ABC system (n-C12:0, periplasm)
   ATP [cytosol] + H2O [cytosol] + 1,2-didodecanoyl-sn-glycerol 3-phosphate [cytosol] => ADP [cytosol] + H+ [cytosol] + Phosphate [cytosol] + 1,2-didodecanoyl-sn-glycerol 3-phosphate [periplasm]
   Genes: WP_005853867.1 or WP_012056125.1

58. Phosphatidate transport via ABC system (n-C14:0, periplasm)
   ATP [cytosol] + H2O [cytosol] + 1,2-ditetradecanoyl-sn-glycerol 3-phosphate [cytosol] => ADP [cytosol] + H+ [cytosol] + Phosphate [cytosol] + 1,2-ditetradecanoyl-sn-glycerol 3-phosphate [periplasm]
   Genes: WP_005853867.1 or WP_012056125.1

59. Phosphatidate transport via ABC system (n-C14:1, periplasm)
   ATP [cytosol] + H2O [cytosol] + 1,2-ditetradec-7-enoyl-sn-glycerol 3-phosphate [cytosol] => ADP [cytosol] + H+ [cytosol] + Phosphate [cytosol] + 1,2-ditetradec-7-enoyl-sn-glycerol 3-phosphate [periplasm]
   Genes: WP_005853867.1 or WP_012056125.1

60. Phosphatidate transport via ABC system (n-C16:0, periplasm)
   ATP [cytosol] + H2O [cytosol] + 1,2-dihexadecanoyl-sn-glycerol 3-phosphate [cytosol] => ADP [cytosol] + H+ [cytosol] + Phosphate [cytosol] + 1,2-dihexadecanoyl-sn-glycerol 3-phosphate [periplasm]
   Genes: WP_005853867.1 or WP_012056125.1

61. Phosphatidate transport via ABC system (n-C16:1, periplasm)
   ATP [cytosol] + H2O [cytosol] + 1,2-dihexadec-9-enoyl-sn-glycerol 3-phosphate [cytosol] => ADP [cytosol] + H+ [cytosol] + Phosphate [cytosol] + 1,2-dihexadec-9-enoyl-sn-glycerol 3-phosphate [periplasm]
   Genes: WP_005853867.1 or WP_012056125.1

62. Phosphatidate transport via ABC system (n-C18:0, periplasm)
   ATP [cytosol] + H2O [cytosol] + 1,2-dioctadecanoyl-sn-glycerol 3-phosphate [cytosol] => ADP [cytosol] + H+ [cytosol] + Phosphate [cytosol] + 1,2-dioctadecanoyl-sn-glycerol 3-phosphate [periplasm]
   Genes: WP_005853867.1 or WP_012056125.1

63. Phosphatidate transport via ABC system (n-C18:1, periplasm)
   ATP [cytosol] + H2O [cytosol] + 1,2-dioctadec-11-enoyl-sn-glycerol 3-phosphate [cytosol] => ADP [cytosol] + H+ [cytosol] + Phosphate [cytosol] + 1,2-dioctadec-11-enoyl-sn-glycerol 3-phosphate [periplasm]
   Genes: WP_005853867.1 or WP_012056125.1

64. Phenylacetic acid transport via sodium symport MSF
   Sodium [periplasm] + Phenylacetic acid [periplasm] <=> Sodium [cytosol] + Phenylacetic acid [cytosol]

65. Phosphatidylethanolamine transport via ABC system (n-C12:0, periplasm)
   ATP [cytosol] + H2O [cytosol] + Phosphatidylethanolamine (didodecanoyl, n-C12:0) [cytosol] => ADP [cytosol] + H+ [cytosol] + Phosphate [cytosol] + Phosphatidylethanolamine (didodecanoyl, n-C12:0) [periplasm]
   Genes: WP_005853867.1 or WP_011967067.1 or WP_012056125.1

66. Phosphatidylethanolamine transport via ABC system (n-C14:0, periplasm)
   ATP [cytosol] + H2O [cytosol] + Phosphatidylethanolamine (ditetradecanoyl, n-C14:0) [cytosol] => ADP [cytosol] + H+ [cytosol] + Phosphate [cytosol] + Phosphatidylethanolamine (ditetradecanoyl, n-C14:0) [periplasm]
   Genes: WP_005853867.1 or WP_012056125.1

67. Phosphatidylethanolamine transport via ABC system (n-C14:1, periplasm)
   ATP [cytosol] + H2O [cytosol] + Phosphatidylethanolamine (ditetradec-7-enoyl, n-C14:1) [cytosol] => ADP [cytosol] + H+ [cytosol] + Phosphate [cytosol] + Phosphatidylethanolamine (ditetradec-7-enoyl, n-C14:1) [periplasm]
   Genes: WP_005853867.1 or WP_012056125.1

68. Phosphatidylethanolamine transport via ABC system (n-C16:0, periplasm)
   ATP [cytosol] + H2O [cytosol] + Phosphatidylethanolamine (dihexadecanoyl, n-C16:0) [cytosol] => ADP [cytosol] + H+ [cytosol] + Phosphate [cytosol] + Phosphatidylethanolamine (dihexadecanoyl, n-C16:0) [periplasm]
   Genes: WP_005853867.1 or WP_011967067.1 or WP_012056125.1

69. Phosphatidylethanolamine transport via ABC system (n-C16:1, periplasm)
   ATP [cytosol] + H2O [cytosol] + Phosphatidylethanolamine (dihexadec-9enoyl, n-C16:1) [cytosol] => ADP [cytosol] + H+ [cytosol] + Phosphate [cytosol] + Phosphatidylethanolamine (dihexadec-9enoyl, n-C16:1) [periplasm]
   Genes: WP_005853867.1 or WP_011967067.1 or WP_012056125.1

70. Phosphatidylethanolamine transport via ABC system (n-C18:0, periplasm)
   ATP [cytosol] + H2O [cytosol] + Phosphatidylethanolamine (dioctadecanoyl, n-C18:0) [cytosol] => ADP [cytosol] + H+ [cytosol] + Phosphate [cytosol] + Phosphatidylethanolamine (dioctadecanoyl, n-C18:0) [periplasm]
   Genes: WP_005853867.1 or WP_011967067.1 or WP_012056125.1

71. Phosphatidylethanolamine transport via ABC system (n-C18:1, periplasm)
   ATP [cytosol] + H2O [cytosol] + Phosphatidylethanolamine (dioctadec-11-enoyl, n-C18:1) [cytosol] => ADP [cytosol] + H+ [cytosol] + Phosphate [cytosol] + Phosphatidylethanolamine (dioctadec-11-enoyl, n-C18:1) [periplasm]
   Genes: WP_005853867.1 or WP_011967067.1 or WP_012056125.1

72. Phosphatidylglycerol transport via ABC system (n-C12:0, periplasm)
   ATP [cytosol] + H2O [cytosol] + Phosphatidylglycerol (didodecanoyl, n-C12:0) [cytosol] => ADP [cytosol] + H+ [cytosol] + Phosphate [cytosol] + Phosphatidylglycerol (didodecanoyl, n-C12:0) [periplasm]
   Genes: WP_005853867.1 or WP_012056125.1

73. Phosphatidylglycerol transport via ABC system (n-C14:0, periplasm)
   ATP [cytosol] + H2O [cytosol] + Phosphatidylglycerol (ditetradecanoyl, n-C14:0) [cytosol] => ADP [cytosol] + H+ [cytosol] + Phosphate [cytosol] + Phosphatidylglycerol (ditetradecanoyl, n-C14:0) [periplasm]
   Genes: WP_005853867.1 or WP_012056125.1

74. Phosphatidylglycerol transport via ABC system (n-C14:1, periplasm)
   ATP [cytosol] + H2O [cytosol] + Phosphatidylglycerol (ditetradec-7-enoyl, n-C14:1) [cytosol] => ADP [cytosol] + H+ [cytosol] + Phosphate [cytosol] + Phosphatidylglycerol (ditetradec-7-enoyl, n-C14:1) [periplasm]
   Genes: WP_005853867.1 or WP_012056125.1

75. Phosphatidylglycerol transport via ABC system (n-C16:0, periplasm)
   ATP [cytosol] + H2O [cytosol] + Phosphatidylglycerol (dihexadecanoyl, n-C16:0) [cytosol] => ADP [cytosol] + H+ [cytosol] + Phosphate [cytosol] + Phosphatidylglycerol (dihexadecanoyl, n-C16:0) [periplasm]
   Genes: WP_005853867.1 or WP_012056125.1

76. Phosphatidylglycerol transport via ABC system (n-C16:1, periplasm)
   ATP [cytosol] + H2O [cytosol] + Phosphatidylglycerol (dihexadec-9-enoyl, n-C16:1) [cytosol] => ADP [cytosol] + H+ [cytosol] + Phosphate [cytosol] + Phosphatidylglycerol (dihexadec-9-enoyl, n-C16:1) [periplasm]
   Genes: WP_005853867.1 or WP_012056125.1

77. Phosphatidylglycerol transport via ABC system (n-C18:0, periplasm)
   ATP [cytosol] + H2O [cytosol] + Phosphatidylglycerol (dioctadecanoyl, n-C18:0) [cytosol] => ADP [cytosol] + H+ [cytosol] + Phosphate [cytosol] + Phosphatidylglycerol (dioctadecanoyl, n-C18:0) [periplasm]
   Genes: WP_005853867.1 or WP_012056125.1

78. Phosphatidylglycerol transport via ABC system (n-C18:1, periplasm)
   ATP [cytosol] + H2O [cytosol] + Phosphatidylglycerol (dioctadec-11-enoyl, n-C18:1) [cytosol] => ADP [cytosol] + H+ [cytosol] + Phosphate [cytosol] + Phosphatidylglycerol (dioctadec-11-enoyl, n-C18:1) [periplasm]
   Genes: WP_005853867.1 or WP_012056125.1

79. Phosphatidylglycerophosphate transport via ABC system (n-C12:0, periplasm)
   ATP [cytosol] + H2O [cytosol] + Phosphatidylglycerophosphate (didodecanoyl, n-C12:0) [cytosol] => ADP [cytosol] + H+ [cytosol] + Phosphate [cytosol] + Phosphatidylglycerophosphate (didodecanoyl, n-C12:0) [periplasm]
   Genes: WP_005853867.1 or WP_011967067.1 or WP_012056125.1

80. Inorganic diphosphatase (one proton translocation) (periplasm), EC 3.6.1.1
   H2O [cytosol] + Diphosphate [cytosol] => 2 Phosphate [cytosol] + H+ [periplasm]
   Genes: WP_005858819.1

81. Na+/Propionate symporter (periplasm)
   Sodium [periplasm] + Propionate (n-C3:0) [periplasm] => Sodium [cytosol] + Propionate (n-C3:0) [cytosol]

82. L-Prolinylglycine (Pro-Gly) transport via ABC system (periplasm)
   ATP [cytosol] + H2O [cytosol] + L-Prolinylglycine [periplasm] => ADP [cytosol] + H+ [cytosol] + Phosphate [cytosol] + L-Prolinylglycine [cytosol]

83. D-ribose transport via ABC system (periplasm), EC 3.6.3.17
   ATP [cytosol] + H2O [cytosol] + D-Ribose [periplasm] => ADP [cytosol] + H+ [cytosol] + Phosphate [cytosol] + D-Ribose [cytosol]
   Genes: WP_011967254.1

84. D-tartrate transport via proton symport (3 H) (periplasm)
   3 H+ [periplasm] + D-tartrate [periplasm] => 3 H+ [cytosol] + D-tartrate [cytosol]
   Genes: WP_008780146.1

85. Xanthine transport in via proton symport (periplasm)
   H+ [periplasm] + Xanthine [periplasm] => H+ [cytosol] + Xanthine [cytosol]
   Genes: WP_011966479.1

86. Xanthine reversible transport (periplasm)
   Xanthine [periplasm] <=> Xanthine [cytosol]

87. D-xylose transport in via proton symport (periplasm)
   H+ [periplasm] + D-Xylose [periplasm] => H+ [cytosol] + D-Xylose [cytosol]
   Genes: WP_011966164.1

88. Zinc transport out via antiport (periplasm)
   Zinc [cytosol] + H+ [periplasm] + Potassium [periplasm] => H+ [cytosol] + Potassium [cytosol] + Zinc [periplasm]
   Genes: (WP_005856877.1 and WP_005861716.1 and WP_011966171.1 and WP_011966296.1) or (WP_005856877.1 and WP_008779459.1 and WP_011966593.1 and WP_011966594.1)

89. Iron (II) transport via ABC system (GTP) (periplasm)
   GTP [cytosol] + H2O [cytosol] + Fe2+ [periplasm] => Fe2+ [cytosol] + GDP [cytosol] + H+ [cytosol] + Phosphate [cytosol]
   Genes: WP_005860429.1

90. Iron(II) transport out via antiport (periplasm)
   Fe2+ [cytosol] + H+ [periplasm] + Potassium [periplasm] => H+ [cytosol] + Potassium [cytosol] + Fe2+ [periplasm]
   Genes: (WP_005856877.1 and WP_005861716.1 and WP_011966171.1 and WP_011966296.1) or (WP_005856877.1 and WP_008779459.1 and WP_011966593.1 and WP_011966594.1)

Genes: FQN59_RS07585, WP_008780488.1, WP_011966479.1, WP_005860430.1, WP_008780146.1, WP_005856877.1, WP_005861716.1, WP_011966171.1, WP_011966296.1, WP_008779459.1, WP_011966593.1, WP_011966594.1, WP_005858422.1, WP_005855821.1, WP_005860429.1, WP_011965887.1, WP_011967260.1, gadC, WP_005853867.1, WP_012056125.1, WP_005855557.1, WP_011966627.1, WP_011967067.1, WP_005858819.1, WP_011967254.1, WP_011966164.1

Subsystem: Transport, Inner Membrane